One subsystem of Path2Models BMID000000141183, a genome-scale metabolic model of Francisella sp. (strain TX077308): 2 reactions and 1 gene.
The model assigns no subsystems; reactions are grouped by the KEGG pathway of their KEGG reaction, so a group may be only a fragment of its pathway. Arrows are two-way because the pipeline did not curate directions.

- H(+) + UDP + beta-D-GalNAc-(1->4)-[alpha-Neu5Ac-(2->3)]-beta-D-Gal-(1->4)-beta-D-Glc-(1<->1')-Cer <-> UDP-N-acetyl-alpha-D-galactosamine + alpha-N-acetylneuraminyl-(2->3)-alpha-D-galactosyl-(1->4)-beta-D-glucosyl-(1<->1)-ceramide in the intracellular. (N-Acetylneuraminyl)-galactosylglucosylceramide N-acetylgalactosaminyltransferase (EC 2.4.1.165, 2.4.1.92), encoded by F7308_1204.
- H2O + beta-D-GalNAc-(1->4)-[alpha-Neu5Ac-(2->3)]-beta-D-Gal-(1->4)-beta-D-Glc-(1<->1')-Cer <-> N-acetyl-D-galactosamine + alpha-N-acetylneuraminyl-(2->3)-alpha-D-galactosyl-(1->4)-beta-D-glucosyl-(1<->1)-ceramide in the intracellular. N-Acetyl-D-galactosaminyl-(N-acetylneuraminyl)-D-galactosyl-D- glucosylceramide N-acetylhexosaminohydrolase (EC 3.2.1.52), encoded by F7308_1204.

Subsystem: Glycosphingolipid biosynthesis - ganglio series